One subsystem of Model Exported from COBRA Toolbox (emilpaulitz/PCM), a genome-scale metabolic model of an organism or community that the file does not name: 4 reactions and 3 genes.

- (R)-2,3-Dihydroxy-3-methylpentanoate → H2O, water + (S)-3-Methyl-2-oxopentanoic acid in the chloroplast. (R)-2,3-Dihydroxy-3-methylpentanoate hydro-lyase (EC 4.2.1.9), encoded by ATZin9_3G33060.
- Glutamate + (S)-3-Methyl-2-oxopentanoic acid → alpha-Ketoglutarate, 2-Oxoglutarate + H+, proton + L-Isoleucine in the chloroplast. L-Isoleucine:2-oxoglutarate aminotransferase (reversible) (EC 2.6.1.42), encoded by ATZin9_3G45160.
- alpha-Ketoglutarate, 2-Oxoglutarate + H+, proton + L-Isoleucine → Glutamate + (S)-3-Methyl-2-oxopentanoic acid in the chloroplast. L-Isoleucine:2-oxoglutarate aminotransferase (EC 2.6.1.42), encoded by ATZin9_3G45160.
- Pyruvate + 2 H+, proton + 2-Oxobutanoate → (S)-2-Aceto-2-hydroxybutanoate + CO2, carbon dioxide in the chloroplast. pyruvate:2-oxobutanoate acetaldehydetransferase (decarboxylating) (EC 2.2.1.6), encoded by ATZin9_3G44090.

Genes: ATZin9_3G45160, ATZin9_3G33060, ATZin9_3G44090

Subsystem: MetaCyc:L-isoleucine biosynthesis I (from threonine)